A KEGG organism pathway
Organism: Pseudomonas aeruginosa PAO1-VE13 (Prokaryotes > Bacteria > other Gammaproteobacteria > Pseudomonas)
Projected from a reference pathway through KEGG orthologs, so not all of it need apply to this organism.

Reaction sequence 1
Step 1: Betaine => N,N-Dimethylglycine. Betaine + NADH + H+ + Oxygen <=> N,N-Dimethylglycine + NAD+ + Formaldehyde + H2O (R13016, EC 1.14.13.251). Catalysed by glycine betaine monooxygenase A: N297_5596; glycine betaine monooxygenase B: N297_5598.
Step 2: N,N-Dimethylglycine => Sarcosine. N,N-Dimethylglycine + 2 Oxidized ferredoxin + H2O <=> Sarcosine + Formaldehyde + 2 Reduced ferredoxin + 2 H+ (R13028, EC 1.5.7.3). Catalysed by N,N-dimethylglycine/sarcosine dehydrogenase: N297_5583; N,N-dimethylglycine/sarcosine dehydrogenase ferredoxin subunit: N297_5584; N,N-dimethylglycine/sarcosine catabolism electron transfer flavoprotein subunit alpha: N297_5585; N,N-dimethylglycine/sarcosine catabolism electron transfer flavoprotein subunit beta: N297_5586.
Step 3: Sarcosine => Glycine. Sarcosine + H2O + Oxygen <=> Glycine + Formaldehyde + Hydrogen peroxide (R00610, EC 1.5.3.1). Catalysed by sarcosine oxidase, subunit alpha: N297_5604; sarcosine oxidase, subunit beta: N297_5602; sarcosine oxidase, subunit delta: N297_5603; sarcosine oxidase, subunit gamma: soxG (N297_5605). Alternatively: Sarcosine + Tetrahydrofolate + Oxygen <=> Glycine + 5,10-Methylenetetrahydrofolate + Hydrogen peroxide (R12967, EC 1.5.3.24). Catalysed by sarcosine oxidase, subunit alpha: N297_5604; sarcosine oxidase, subunit beta: N297_5602; sarcosine oxidase, subunit delta: N297_5603; sarcosine oxidase, subunit gamma: soxG. Alternatively: Sarcosine + 2 Oxidized ferredoxin + H2O <=> Glycine + Formaldehyde + 2 Reduced ferredoxin + 2 H+ (R13029, EC 1.5.7.3). Catalysed by N,N-dimethylglycine/sarcosine dehydrogenase: N297_5583; N,N-dimethylglycine/sarcosine dehydrogenase ferredoxin subunit: N297_5584; N,N-dimethylglycine/sarcosine catabolism electron transfer flavoprotein subunit alpha: N297_5585; N,N-dimethylglycine/sarcosine catabolism electron transfer flavoprotein subunit beta: N297_5586.
Step 4: Glycine <=> L-Serine. 5,10-Methylenetetrahydrofolate + Glycine + H2O <=> Tetrahydrofolate + L-Serine (R00945, EC 2.1.2.1). Catalysed by glycine hydroxymethyltransferase: N297_2517, glyA2 (N297_4754), N297_5601.
Step 5: L-Serine => Pyruvate. L-Serine <=> Pyruvate + Ammonia (R00220, EC 4.3.1.17, 4.3.1.19). Catalysed by L-serine dehydratase: N297_2516, N297_5564; threonine dehydratase: ilvA (N297_1366), ilvA (N297_339), N297_878.

Reaction sequence 2
Step 1: L-Aspartate => 4-Phospho-L-aspartate. ATP + L-Aspartate <=> ADP + 4-Phospho-L-aspartate (R00480, EC 2.7.2.4). Catalysed by aspartate kinase: N297_932.
Step 2: 4-Phospho-L-aspartate => L-Aspartate 4-semialdehyde. L-Aspartate 4-semialdehyde + Orthophosphate + NADP+ <=> 4-Phospho-L-aspartate + NADPH + H+ (R02291, EC 1.2.1.11). Catalysed by aspartate-semialdehyde dehydrogenase: asd (N297_3226).
Step 3: L-Aspartate 4-semialdehyde <=> L-Homoserine. L-Homoserine + NAD+ <=> L-Aspartate 4-semialdehyde + NADH + H+ (R01773, EC 1.1.1.3). Catalysed by homoserine dehydrogenase: N297_3860. Alternatively: L-Homoserine + NADP+ <=> L-Aspartate 4-semialdehyde + NADPH + H+ (R01775, EC 1.1.1.3). Catalysed by homoserine dehydrogenase: N297_3860.
Step 4: L-Homoserine => O-Phospho-L-homoserine. ATP + L-Homoserine <=> ADP + O-Phospho-L-homoserine (R01771, EC 2.7.1.39). Catalysed by phosphoserine / homoserine phosphotransferase: thrH (N297_1805); homoserine kinase type II: thrB (N297_5683).
Step 5: O-Phospho-L-homoserine => L-Threonine. O-Phospho-L-homoserine + H2O <=> L-Threonine + Orthophosphate (R01466, EC 4.2.3.1). Catalysed by threonine synthase: thrC (N297_3859).

Reaction sequence 3
Step 1: 3-Phospho-D-glycerate <=> 3-Phosphonooxypyruvate. 3-Phospho-D-glycerate + NAD+ <=> 3-Phosphonooxypyruvate + NADH + H+ (R01513, EC 1.1.1.95). Catalysed by D-3-phosphoglycerate dehydrogenase / 2-oxoglutarate reductase: N297_324.
Step 2: 3-Phosphonooxypyruvate <=> O-Phospho-L-serine. O-Phospho-L-serine + 2-Oxoglutarate <=> 3-Phosphonooxypyruvate + L-Glutamate (R04173, EC 2.6.1.52). Catalysed by phosphoserine aminotransferase: serC (N297_3278).
Step 3: O-Phospho-L-serine => L-Serine. O-Phospho-L-serine + H2O <=> L-Serine + Orthophosphate (R00582, EC 3.1.3.3). Catalysed by phosphoserine phosphatase: serB (N297_5132); phosphoserine / homoserine phosphotransferase: thrH.

Reaction sequence 4
Step 1: Choline => Betaine aldehyde. Choline + Acceptor <=> Betaine aldehyde + Reduced acceptor (R01025, EC 1.1.99.1). Catalysed by choline dehydrogenase: betA (N297_5557).
Step 2: Betaine aldehyde => Betaine. Betaine aldehyde + NAD+ + H2O <=> Betaine + NADH + 2 H+ (R02565, EC 1.2.1.8). Catalysed by betaine-aldehyde dehydrogenase: betB (N297_5558). Alternatively: Betaine aldehyde + NADP+ + H2O <=> Betaine + NADPH + 2 H+ (R02566, EC 1.2.1.8). Catalysed by betaine-aldehyde dehydrogenase: betB.

Reaction sequence 5
Step 1: Glycine + Lipoylprotein <=> [Protein]-S8-aminomethyldihydrolipoyllysine + CO2 (R03425, EC 1.4.4.2). Catalysed by glycine cleavage system P protein (glycine dehydrogenase): gcvP (N297_2518), gcvP (N297_5391).
Step 2: [Protein]-S8-aminomethyldihydrolipoyllysine + Tetrahydrofolate <=> Dihydrolipoylprotein + 5,10-Methylenetetrahydrofolate + Ammonia (R04125, EC 2.1.2.10). Catalysed by glycine cleavage system T protein (aminomethyltransferase): gcvT (N297_2515), gcvT (N297_5393).
Step 3: Dihydrolipoylprotein => Lipoylprotein. Dihydrolipoylprotein + NAD+ <=> Lipoylprotein + NADH + H+ (R03815, EC 1.8.1.4). Catalysed by dihydrolipoyl dehydrogenase: lpdA (N297_1632), lpdA (N297_2323), lpdA (N297_4998).
Step 4: From the substrate of step 2: Glycine + Tetrahydrofolate => Ammonia + 5,10-Methylenetetrahydrofolate. Glycine + Tetrahydrofolate + NAD+ <=> 5,10-Methylenetetrahydrofolate + Ammonia + CO2 + NADH + H+ (R01221, EC 1.4.1.27). Catalysed by glycine cleavage system P protein (glycine dehydrogenase): gcvP; dihydrolipoyl dehydrogenase: lpdA; glycine cleavage system T protein (aminomethyltransferase): gcvT; glycine cleavage system H protein: gcvH (N297_2519), N297_4962, gcvH (N297_5392).

Reaction sequence 6
Step 1: L-Serine + L-Homocysteine => L-Cystathionine. L-Serine + L-Homocysteine <=> L-Cystathionine + H2O (R01290, EC 4.2.1.22). Catalysed by cystathionine beta-synthase: N297_410.
Step 2: L-Cystathionine <=> L-Cysteine. L-Cystathionine + H2O <=> L-Cysteine + Ammonia + 2-Oxobutanoate (R01001, EC 4.4.1.1). Catalysed by cystathionine gamma-lyase: metC (N297_411).

Further reactions
* L-Aspartate 4-semialdehyde => L-2,4-Diaminobutanoate. L-Glutamate + L-Aspartate 4-semialdehyde <=> 2-Oxoglutarate + L-2,4-Diaminobutanoate (R06977, EC 2.6.1.76). Catalysed by diaminobutyrate-2-oxoglutarate transaminase: N297_2485.
* L-Threonine <=> Glycine. L-Threonine <=> Glycine + Acetaldehyde (R00751, EC 4.1.2.48). Catalysed by threonine aldolase: ltaE (N297_5599), N297_930.
* Aminoacetone => Methylglyoxal. Aminoacetone + H2O + Oxygen <=> Methylglyoxal + Ammonia + Hydrogen peroxide (R02529, EC 1.4.3.4). Catalysed by monoamine oxidase: N297_432.
* Glycine <=> L-Allothreonine. L-Allothreonine <=> Glycine + Acetaldehyde (R06171, EC 4.1.2.48). Catalysed by threonine aldolase: ltaE, N297_930.
* L-Threonine => 2-Oxobutanoate. L-Threonine <=> 2-Oxobutanoate + Ammonia (R00996, EC 4.3.1.19). Catalysed by threonine dehydratase: ilvA, N297_878.
* D-Serine <=> Pyruvate. D-Serine <=> Pyruvate + Ammonia (R00221, EC 4.3.1.18). Catalysed by D-serine dehydratase: dsdA (N297_3476).
* L-Serine => L-Cysteine. L-Serine + Hydrogen sulfide <=> L-Cysteine + H2O (R00891, EC 4.2.1.22). Catalysed by cystathionine beta-synthase: N297_410.
* L-Serine => Phosphatidylserine. CDP-diacylglycerol + L-Serine <=> CMP + Phosphatidylserine (R01800, EC 2.7.8.8). Catalysed by CDP-diacylglycerol---serine O-phosphatidyltransferase: pssA (N297_4856).
* L-Serine => L-Tryptophan. L-Serine + Indoleglycerol phosphate <=> L-Tryptophan + D-Glyceraldehyde 3-phosphate + H2O (R02722, EC 4.2.1.20). Catalysed by tryptophan synthase alpha chain: trpA (N297_36); tryptophan synthase beta chain: trpB (N297_37).
* D-Glycerate <=> Hydroxypyruvate. D-Glycerate + NAD+ <=> Hydroxypyruvate + NADH + H+ (R01388, EC 1.1.1.29, 1.1.1.81). Catalysed by glycerate dehydrogenase: N297_4779; glyoxylate/hydroxypyruvate/2-ketogluconate reductase: N297_4025.
* D-Glycerate <=> Hydroxypyruvate. D-Glycerate + NADP+ <=> Hydroxypyruvate + NADPH + H+ (R01392, EC 1.1.1.79, 1.1.1.81). Catalysed by glyoxylate/hydroxypyruvate/2-ketogluconate reductase: N297_4025.
* D-Glycerate => 2-Phospho-D-glycerate. D-Glycerate + ATP <=> 2-Phospho-D-glycerate + ADP (R08572, EC 2.7.1.165). Catalysed by glycerate 2-kinase: N297_1089; glycerate 2-kinase: N297_1541.
* 2-Phospho-D-glycerate <=> 3-Phospho-D-glycerate (R01518, EC 5.4.2.12). Catalysed by 2,3-bisphosphoglycerate-independent phosphoglycerate mutase: gpmI (N297_5304).

This pathway is Glycine, serine and threonine metabolism - Pseudomonas aeruginosa PAO1-VE13.
KEGG pathway paev00260
Class: Metabolism > Amino acid metabolism

Serine is derived from 3-phospho-D-glycerate, an intermediate of glycolysis, and glycine is derived from serine. Threonine is an essential amino acid, which animals cannot synthesize. In bacteria and plants, threonine is derived from aspartate.

Modules complete in this genome
* Serine biosynthesis, glycerate-3P => serine (M00020)
* Cysteine biosynthesis, homocysteine + serine => cysteine (M00338)
* Threonine biosynthesis, aspartate => homoserine => threonine (M00018)
* Betaine biosynthesis, choline => betaine (M00555)
* Glycine cleavage system (M00621)
* Betaine degradation, bacteria, betaine => pyruvate (M00975)
